One subsystem of AGORA2 Escherichia coli P0302293 10, a genome-scale metabolic model of Escherichia coli P0302293 10, version 2.01: 9 reactions and 9 genes.

- Fe2+ + Protoporphyrin => 2 H+ + Protoheme in the cytosol. Ferrochelatase, Cytosol, encoded by ECP030229310_RS01245 or ECP030229310_RS05115.
- Farnesyl diphosphate + H2O + Protoheme => Heme O + Diphosphate in the cytosol. Heme O synthase (EC 2.5.1.-), encoded by ECP030229310_RS04875.
- L-Glutamate 1-semialdehyde <=> 5-Amino-4-oxopentanoate in the cytosol. glutamate-1-semialdehyde aminotransferase (EC 5.4.3.8), encoded by ECP030229310_RS03485.
- 2 5-Amino-4-oxopentanoate => 2 H2O + H+ + Porphobilinogen in the cytosol. Porphobilinogen Synthase (EC 4.2.1.24), encoded by ECP030229310_RS04540.
- H2O + 4 Porphobilinogen => Hydroxymethylbilane + 4 Ammonium in the cytosol. Hydroxymethylbilane Synthase (EC 2.5.1.61, 4.3.1.8), encoded by ECP030229310_RS22895.
- Hydroxymethylbilane => H2O + Uroporphyrinogen III in the cytosol. Uroporphyrinogen-Iii Synthase (EC 4.2.1.75), encoded by ECP030229310_RS22890.
- 4 H+ + Uroporphyrinogen III => 4 CO2 + Coproporphyrinogen III in the cytosol. Uroporphyrinogen Decarboxylase (Uroporphyrinogen Iii) (EC 4.1.1.37), encoded by ECP030229310_RS23925.
- Coproporphyrinogen III + 2 H+ + O2 => 2 CO2 + 2 H2O + Protoporphyrinogen IX in the cytosol. Coproporphyrinogen Oxidase (O2 Required) (EC 1.3.3.3), encoded by ECP030229310_RS15850.
- UroporphyrinogenI + 4 H+ => 4 CO2 + Coproporphyrinogen I in the cytosol. uroporphyrinogen decarboxylase (uroporphyrinogen I) (EC 4.1.1.37), encoded by ECP030229310_RS23925.

Subsystem: Heme synthesis